1946066.0 (lanl/friendlyNets): Exchange and demand reactions
Organism: Atopobium sp. UBA2090
101 reactions.

Boundary reactions, extracellular space, both ways: Galactose; L-methionine R-oxide; Pb; L-alanylglycine; ala-L-Thr-L; PPi; H+; ala-L-glu-L; Salicin; Cd2+; Cbl; GLUM; D-Fructose; L-Glutamate; Na+; Cu2+; L-Leucine; D-Mannitol; Cys-Gly; Ni2+; hexanesulfonate; Maltose; K+; Gly-Met; Phosphate; L-Methionine; Zn2+; ala-L-asp-L; Sucrose; ethanesulfonate; Dulcose; Taurine; Gly-Phe; Spermidine; D-Methionine; N-Acetyl-D-glucosamine; Gly-Cys; Ursin; Putrescine; XAN; Gly-Gln; Riboflavin; Sorbitol; D-Mannose; Fe2+; Isethionate; butanesulfonate; L-Tryptophan; Gly-Tyr; fe3; Mn2+; L-Methionine S-oxide; Hg2+; Ala-Leu; L-Cysteate; gly-asp-L; D-Glucose; MOPS; TRHL; Sulfoacetate; gly-pro-L; L-Fucose; Gly-Leu; L-Isoleucine; BIOT; L-Ascorbate; Vitamin B12; gly-glu-L; methanesulfonate; Ala-Gln; L-Glutamine; met-L-ala-L; L-Valine; gly-asn-L; Ala-His; Thiamin; CELB; Calomide; Ala-Ala; N-Acetylmuramate; Cl-; H2O; Mg; O2; CO2; Enterobactin; Fe-enterochlin.
Boundary reactions, cytosol, leaves the system: Biomass; glycogen(n-1); S-Adenosyl-4-methylthio-2-oxobutanoate.
Boundary reactions, extracellular space, enters the system: NADP; Deoxyadenosine; Folate; GSH; Co2+; Ca2+; CoA; 8-Amino-7-oxononanoate; Heme; 1,2-Diacyl-sn-glycerol dioctadecanoyl.
Boundary reactions, extracellular space, leaves the system: 7-8-Diaminononanoate.